One subsystem of AGORA2 Klebsiella pneumoniae VAKPC280, a genome-scale metabolic model of Klebsiella pneumoniae VAKPC280, version 2.01: 25 reactions and 34 genes.
Reactions are grouped by the subsystem they have in other AGORA2 strains.

1. Amylomaltase (maltotriose), EC 2.4.1.25
   Maltose + maltotriose => D-glucose + Maltotetraose  (cytoplasm)
   Genes: HK41_RS21335

2. beta-glucosidase (methyl-alpha-D-glucoside), EC 3.2.1.21
   Water + alpha-Methyl-D-glucoside <=> D-glucose + methanol  (cytoplasm)
   Genes: HK41_RS14870 or HK41_RS03265 or WP_004151964.1 or WP_002912825.1 or HK41_RS17795

3. beta-glucosidase, EC 3.2.1.21
   Water + beta-Methylglucoside <=> D-glucose + methanol  (cytoplasm)
   Genes: HK41_RS17795 or WP_002912825.1 or WP_004151964.1 or HK41_RS03265 or HK41_RS14870

4. Sucrose:sucrose 1F-beta-D-fructosyltransferase
   2 Sucrose <=> 1F-beta-D-Fructosylsucrose + D-glucose  (cytoplasm)
   Genes: WP_002898217.1 or HK41_RS03680

5. Amylomaltase (maltotetraose), EC 2.4.1.25
   Maltose + Maltotetraose => D-glucose + maltopentaose  (cytoplasm)
   Genes: HK41_RS21335

6. Amylomaltase (maltopentaose), EC 2.4.1.25
   Maltose + maltopentaose => D-glucose + Maltohexaose  (cytoplasm)
   Genes: HK41_RS21335

7. Amylomaltase (maltohexaose), EC 2.4.1.25
   Maltose + Maltohexaose => D-glucose + maltoheptaose  (cytoplasm)
   Genes: HK41_RS21335

8. Maltodextrin phosphorylase (maltoheptaose), EC 2.4.1.1
   maltoheptaose + hydrogenphosphate <=> D-Glucose 1-phosphate + Maltohexaose  (cytoplasm)
   Genes: WP_004151407.1 or HK41_RS21340

9. 3 phospho D glyceroyl phosphate alpha D glucose 1 phosphate 6 phosphotransferase
   3-Phospho-D-glyceroyl phosphate + D-Glucose 1-phosphate => 3-Phospho-D-glycerate + Alpha-D-Glucose 1,6-bisphosphate  (cytoplasm)
   Genes: HK41_RS06400 or HK41_RS06550

10. D Glucose 1 phosphate D glucose 1 phosphate 6 phosphotransferase irreversible
   2 D-Glucose 1-phosphate + proton => Alpha-D-Glucose 1,6-bisphosphate + D-glucose  (cytoplasm)
   Genes: WP_002921921.1

11. Maltodextrin phosphorylase (maltopentaose), EC 2.4.1.1
   maltopentaose + hydrogenphosphate <=> D-Glucose 1-phosphate + Maltotetraose  (cytoplasm)
   Genes: WP_004151407.1 or HK41_RS21340

12. Maltodextrin phosphorylase (maltohexaose), EC 2.4.1.1
   Maltohexaose + hydrogenphosphate <=> D-Glucose 1-phosphate + maltopentaose  (cytoplasm)
   Genes: WP_004151407.1 or HK41_RS21340

13. 1,4-beta-D-Glucan glucohydrolase, EC 3.2.1.21
   cellobiose + Water => 2 D-glucose  (cytoplasm)
   Genes: WP_002912825.1 or WP_004151964.1 or HK41_RS03265 or HK41_RS14870 or HK41_RS17795 or HK41_RS17005

14. beta-glucoside kinase, cellobiose kinase
   ATP + cellobiose => 6-Phospho-beta-D-glucosyl-(1,4)-D-glucose + ADP + proton  (cytoplasm)
   Genes: WP_004150819.1 or HK41_RS20495

15. beta-fructofuranosidase, EC 3.2.1.26
   Water + Sucrose 6-phosphate => D-Fructose + D-Glucose 6-phosphate  (cytoplasm)

16. alpha,alpha-trehalose-phosphate synthase (UDP-forming), EC 2.4.1.15
   D-Glucose 6-phosphate + UDPglucose => proton + alpha,alpha-Trehalose 6-phosphate + UDP  (cytoplasm)
   Genes: HK41_RS07975

17. trehalose-6-phosphate hydrolase, EC 3.2.1.93
   Water + alpha,alpha-Trehalose 6-phosphate => D-Glucose 6-phosphate + D-glucose  (cytoplasm)
   Genes: HK41_RS09390

18. trehalose-phosphatase, EC 3.1.3.12
   Water + alpha,alpha-Trehalose 6-phosphate => hydrogenphosphate + Trehalose  (cytoplasm)
   Genes: HK41_RS07970

19. Alpha, Alpha-Trehalase, EC 3.2.1.28
   Water + Trehalose => 2 D-glucose  (cytoplasm)
   Genes: HK41_RS09110 or HK41_RS24065

20. glycogen synthase (ADPGlc), EC 2.4.1.21
   ADP alpha-D-glucoside(2-) => ADP + Glycogen + proton  (cytoplasm)
   Genes: HK41_RS21380

21. glycogen phosphorylase
   Glycogen + hydrogenphosphate => D-Glucose 1-phosphate  (cytoplasm)
   Genes: HK41_RS21340 or WP_004151407.1 or HK41_RS21375 or WP_002920561.1

22. Alpha-Glucosidase, EC 3.2.1.20
   Water + Maltose => 2 D-glucose  (cytoplasm)
   Genes: HK41_RS03940 or WP_002895882.1 or HK41_RS04615 or WP_002890351.1

23. maltose-6-phosphate hydrolase, EC 3.2.1.122
   Water + Maltose 6-phosphate => D-Glucose 6-phosphate + D-glucose  (cytoplasm)
   Genes: HK41_RS07210 or HK41_RS22450 or HK41_RS18885

24. maltose O-acetyltransferase, EC 2.3.1.79
   Acetyl-CoA + Maltose <=> Acetyl-maltose + Coenzyme A  (cytoplasm)
   Genes: WP_002892030.1 or HK41_RS05110

25. UDPglucose Pyrophosphohydrolase, EC 3.6.1.45, 3.6.1.8, 3.6.1.9
   Water + UDPglucose => D-Glucose 1-phosphate + 2 proton + UMP  (cytoplasm)
   Genes: HK41_RS05225

Subsystem: Starch and sucrose metabolism